Thiamine metabolism in Dorea formicigenerans 4 6 53AFAA
Subsystem of AGORA2 Dorea formicigenerans 4 6 53AFAA, a genome-scale metabolic model of Dorea formicigenerans 4 6 53AFAA, version 2.01. It holds 10 reactions and 18 genes.

- 5-amino-1-(5-phospho-D-ribosyl)imidazole + H2O => 4-Amino-5-hydroxymethyl-2-methylpyrimidine + glycolaldehyde + 0.5 O2 + phosphate in the cytosol. 4-amino-5-hydroxymethyl-2-methylpyrimidine synthetase, encoded by HMPREF9457_RS00020.
- 4-Amino-5-hydroxymethyl-2-methylpyrimidine + ATP => 4-Amino-2-methyl-5-phosphomethylpyrimidine + ADP + H+ in the cytosol. hydroxymethylpyrimidine kinase (ATP) (EC 2.7.1.49), encoded by HMPREF9457_RS10985.
- 4-Amino-2-methyl-5-phosphomethylpyrimidine + ATP => 2-Methyl-4-amino-5-hydroxymethylpyrimidine diphosphate + ADP in the cytosol. phosphomethylpyrimidine kinase (EC 2.7.4.7), encoded by HMPREF9457_RS10985.
- 2-Methyl-4-amino-5-hydroxymethylpyrimidine diphosphate + 4-Methyl-5-(2-phosphoethyl)-thiazole + H+ => Diphosphate + Thiamin monophosphate in the cytosol. thiamine-phosphate diphosphorylase (EC 2.5.1.3), encoded by HMPREF9457_RS10975.
- ATP + Thiamin monophosphate => ADP + Thiamine diphosphate in the cytosol. thiamine-phosphate kinase (EC 2.7.4.16), encoded by HMPREF9457_RS05530.
- 5-amino-1-(5-phospho-D-ribosyl)imidazole + H2O + NAD+ => 4-Amino-2-methyl-5-phosphomethylpyrimidine + 2 Formate + 3 H+ + NADH in the cytosol. 4-amino-2-methyl-5-phosphomethylpyrimidine synthetase, no gene assigned.
- ATP + L-cysteine + 1-deoxy-D-xylulose 5-phosphate + L-tyrosine => 4-Hydroxy-benzyl alcohol + 4-Methyl-5-(2-phosphoethyl)-thiazole + L-alanine + AMP + CO2 + H2O + H+ + Diphosphate in the cytosol. thiazole phosphate synthesis, encoded by unknown gene and (HMPREF9457_RS01400 or WP_005339033.1 or WP_005337846.1 or HMPREF9457_RS08285 or HMPREF9457_RS04865) and HMPREF9457_RS13030 and HMPREF9457_RS14885 and unknown genes.
- ATP + Thiamin => AMP + H+ + Thiamine diphosphate in the cytosol. Thiamin Pyrophosphokinase (Ec 2.7.6.2), encoded by HMPREF9457_RS03005.
- H2O + Thiamin => 4-Amino-5-hydroxymethyl-2-methylpyrimidine + 4-Methyl-5-(2-hydroxyethyl)-thiazole + H+ in the cytosol. thiaminase (EC 3.5.99.2), encoded by HMPREF9457_RS12600 or HMPREF9457_RS02185 or WP_005340667.1 or WP_005336862.1.
- 4-Methyl-5-(2-hydroxyethyl)-thiazole + ATP => 4-Methyl-5-(2-phosphoethyl)-thiazole + ADP + H+ in the cytosol. hydroxyethylthiazole kinase (EC 2.7.1.50), encoded by WP_005340009.1 or HMPREF9457_RS10970.

Genes: HMPREF9457_RS00020, WP_005340009.1, HMPREF9457_RS10970, HMPREF9457_RS10985, HMPREF9457_RS01400, WP_005339033.1, WP_005337846.1, HMPREF9457_RS08285, HMPREF9457_RS04865, HMPREF9457_RS13030, HMPREF9457_RS14885, HMPREF9457_RS03005, HMPREF9457_RS12600, HMPREF9457_RS02185, WP_005340667.1, WP_005336862.1, HMPREF9457_RS05530, HMPREF9457_RS10975